One subsystem of Lactobacillus iners SPIN 1401G (Tjmoutinho/Lactobacillus), a genome-scale metabolic model of Lactobacillus iners SPIN 1401G: 5 reactions and 5 genes.
The model file names no subsystems; reactions are grouped by the subsystem or pathway that their identifiers have in BiGG, VMH, KEGG or MetaCyc, so a group may be only a fragment of its pathway.

- H2O + N-Acetyl-L-aspartate <-> Acetate + L-Aspartate in the cytosol. N-Acetyl-L-aspartate amidohydrolase (EC 3.5.1.15), encoded by 879295_._3_._peg_._832.
- H2O + ATP + L-Aspartate + L-Glutamine -> PPi + AMP + L-Glutamate + 2 H+ + L-Asparagine in the cytosol. L-aspartate:L-glutamine amido-ligase (AMP-forming) (EC 6.3.5.4), encoded by 879295_._3_._peg_._917.
- ATP + NH3 + L-Glutamate -> ADP + Phosphate + L-Glutamine + H+ in the cytosol. L-Glutamate:ammonia ligase (ADP-forming) (EC 6.3.1.2), encoded by 879295_._3_._peg_._377.
- ATP + NH3 + L-Aspartate -> PPi + AMP + 2 H+ + L-Asparagine in the cytosol. L-Aspartate:ammonia ligase (AMP-forming) (EC 6.3.1.1, 6.3.5.4), encoded by 879295_._3_._peg_._800.
- H2O + 2 ATP + CO2 + NH3 <-> 2 ADP + Phosphate + 3 H+ + Carbamoylphosphate in the cytosol. Carbon-dioxide:ammonia ligase (ADP-forming,carbamate-phosphorylating) (EC 6.3.4.16, 6.3.4.16-), encoded by 879295_._3_._peg_._845.

Genes: 879295_._3_._peg_._917, 879295_._3_._peg_._832, 879295_._3_._peg_._800, 879295_._3_._peg_._377, 879295_._3_._peg_._845

Subsystem: Alanine, aspartate and glutamate metabolism